Pyrimidine metabolism in Streptococcus mutans UA159
Subsystem of 210007.7 (emmamglass/PATHGENN), a genome-scale metabolic model of Streptococcus mutans UA159. It holds 59 reactions and 50 genes.
The model file names no subsystems; reactions are grouped by the subsystem or pathway that their identifiers have in BiGG, VMH, KEGG or MetaCyc, so a group may be only a fragment of its pathway.
The model names genes by KEGG entries, such as stf:Ssal_01083. These are probably homologs, not this organism's own genes.

1. 5'-Nucleotidase (Dcmp), EC 3.1.3.-, 3.1.3.5
   dCMP + H2O -> Deoxycytidine + Phosphate  (cytosol)
   Genes: stf:Ssal_01083 or paee:R70331_06225 or bih:BIP78_1623 or llm:llmg_0192

2. Deoxycytidine aminohydrolase, EC 3.5.4.14, 3.5.4.5
   H2O + H+ + Deoxycytidine <-> NH3 + Deoxyuridine  (cytosol)
   Genes: smu:SMU_1122 or sagp:V193_04415

3. deoxyuridine:orthophosphate 2-deoxy-D-ribosyltransferase, EC 2.4.2.1, 2.4.2.23, 2.4.2.3
   Phosphate + Deoxyuridine <-> Uracil + deoxyribose-1-phosphate  (cytosol)
   Genes: smu:SMU_1227 or smu:SMU_1229 or smu:SMU_1124 or spoa:EQM13_03920

4. UMP diphosphorylase, EC 2.4.2.9
   Uracil + PRPP -> PPi + H+ + UMP  (cytosol)
   Genes: smu:SMU_856 or smu:SMU_1673

5. Rxnqt-4150, EC 3.1.3.5
   UMP + H2O -> Uridine + Phosphate  (cytosol)
   Genes: stf:Ssal_01083 or paee:R70331_06225 or bih:BIP78_1623 or llm:llmg_0192

6. Cytidine Deaminase, EC 3.5.4.5
   H2O + H+ + Cytidine <-> NH3 + Uridine  (cytosol)
   Genes: smu:SMU_1122 or sagp:V193_04415

7. ITP:uridine 5'-phosphotransferase, EC 2.7.1.48
   ITP + Uridine <-> IDP + H+ + UMP  (cytosol)
   Genes: smj:SMULJ23_0718

8. ITP:cytidine 5'-phosphotransferase, EC 2.7.1.48
   ITP + Cytidine <-> CMP + H+ + IDP  (cytosol)
   Genes: smj:SMULJ23_0718

9. Ump Kinase, EC 2.7.4.14, 2.7.4.22, 2.7.4.4
   ATP + H+ + UMP <-> UDP + ADP  (cytosol)
   Genes: smu:SMU_1625 or smua:SMUFR_0607

10. dUTP:uridine 5'-phosphotransferase, EC 2.7.1.48
   Uridine + dUTP <-> H+ + UMP + dUDP  (cytosol)
   Genes: smj:SMULJ23_0718

11. dGTP:uridine 5'-phosphotransferase, EC 2.7.1.48
   dGTP + Uridine <-> dGDP + H+ + UMP  (cytosol)
   Genes: smj:SMULJ23_0718

12. GTP:uridine 5'-phosphotransferase, EC 2.7.1.48
   GTP + Uridine <-> GDP + H+ + UMP  (cytosol)
   Genes: smj:SMULJ23_0718

13. UTP:uridine 5'-phosphotransferase, EC 2.7.1.48
   UTP + Uridine <-> UDP + H+ + UMP  (cytosol)
   Genes: smj:SMULJ23_0718

14. dCTP:uridine 5'-phosphotransferase, EC 2.7.1.48
   Uridine + dCTP <-> H+ + UMP + dCDP  (cytosol)
   Genes: smj:SMULJ23_0718

15. dTTP:uridine 5'-phosphotransferase, EC 2.7.1.48
   Uridine + TTP <-> H+ + UMP + dTDP  (cytosol)
   Genes: smj:SMULJ23_0718

16. ATP:uridine 5'-phosphotransferase, EC 2.7.1.48
   ATP + Uridine <-> ADP + H+ + UMP  (cytosol)
   Genes: smj:SMULJ23_0718

17. dATP:uridine 5'-phosphotransferase, EC 2.7.1.48
   dATP + Uridine <-> H+ + UMP + dADP  (cytosol)
   Genes: smj:SMULJ23_0718

18. dATP:cytidine 5'-phosphotransferase, EC 2.7.1.48
   dATP + Cytidine <-> CMP + H+ + dADP  (cytosol)
   Genes: smj:SMULJ23_0718

19. Thymidylate Kinase, EC 2.7.4.12, 2.7.4.13, 2.7.4.9
   dTMP + ATP + H+ <-> dTDP + ADP  (cytosol)
   Genes: smu:SMU_1663 or now:GBF35_50540

20. dTTP:cytidine 5'-phosphotransferase, EC 2.7.1.48
   TTP + Cytidine <-> CMP + H+ + dTDP  (cytosol)
   Genes: smj:SMULJ23_0718

21. Cytidylate Kinase, EC 2.7.4.14, 2.7.4.25
   ATP + H+ + dCMP <-> dCDP + ADP  (cytosol)
   Genes: smua:SMUFR_0607

22. dCTP:cytidine 5'-phosphotransferase, EC 2.7.1.48
   dCTP + Cytidine <-> CMP + H+ + dCDP  (cytosol)
   Genes: smj:SMULJ23_0718

23. 2'-Deoxycytidine diphosphate:oxidized-thioredoxin 2'-oxidoreductase, EC 1.17.4.1
   CDP + trdrd <-> H2O + dCDP + trdox  (cytosol)
   Genes: jpo:G7058_09485 or smu:SMU_668c or smu:SMU_667 or abi:Aboo_1160

24. Thioredoxin Reductase (Nadph), EC 1.6.4.5, 1.8.1.9
   trdox + NADPH + H+ <-> trdrd + NADP  (cytosol)
   Genes: taci:TDSAC_0959 or smu:SMU_463 or bprc:D521_1445 or lfs:HFV01_06515 or hcv:FTV88_2844 or cln:UPTC3659_1133 or ran:Riean_0106

25. 2'-Deoxyuridine 5'-diphosphate:oxidized-thioredoxin, EC 1.17.4.1
   UDP + trdrd <-> H2O + dUDP + trdox  (cytosol)
   Genes: jpo:G7058_09485 or smu:SMU_668c or smu:SMU_667 or abi:Aboo_1160

26. ATP:dUMP phosphotransferase, EC 2.7.4.4, 2.7.4.9
   dUMP + ATP + H+ <-> dUDP + ADP  (cytosol)
   Genes: smu:SMU_1663 or now:GBF35_50540

27. dUTP:cytidine 5'-phosphotransferase, EC 2.7.1.48
   dUTP + Cytidine <-> CMP + H+ + dUDP  (cytosol)
   Genes: smj:SMULJ23_0718

28. dGTP:cytidine 5'-phosphotransferase, EC 2.7.1.48
   dGTP + Cytidine <-> CMP + H+ + dGDP  (cytosol)
   Genes: smj:SMULJ23_0718

29. Uridine:Phosphate Alpha-D-Ribosyltransferase, EC 2.4.2.2, 2.4.2.3
   Phosphate + Uridine <-> Uracil + Ribose 1-phosphate  (cytosol)
   Genes: smu:SMU_1124 or spoa:EQM13_03920

30. Cytidine:orthophosphate alpha-D-ribosyltransferase, EC 2.4.2.2
   Cytosine + Ribose 1-phosphate -> Phosphate + Cytidine  (cytosol)
   Genes: smu:SMU_1124

31. UTP:cytidine 5'-phosphotransferase, EC 2.7.1.48
   UTP + Cytidine <-> UDP + CMP + H+  (cytosol)
   Genes: smj:SMULJ23_0718

32. ATP:cytidine 5'-phosphotransferase, EC 2.7.1.-, 2.7.1.213, 2.7.1.48
   ATP + Cytidine <-> ADP + CMP + H+  (cytosol)
   Genes: smj:SMULJ23_0718

33. GTP:cytidine 5'-phosphotransferase, EC 2.7.1.-, 2.7.1.48
   GTP + Cytidine <-> GDP + CMP + H+  (cytosol)
   Genes: smj:SMULJ23_0718

34. Thymidine:Phosphate Deoxy-Alpha-D-Ribosyltransferase, EC 2.4.2.2, 2.4.2.4
   Phosphate + Thymidine <-> deoxyribose-1-phosphate + Thymine  (cytosol)
   Genes: smu:SMU_1124

35. 5-Methylcytosine aminohydrolase, EC 3.5.4.1
   5-Methylcytosine + H2O + H+ <-> Thymine + NH3  (cytosol)
   Genes: nma:NMA1129

36. ATP:deoxyuridine 5'-phosphotransferase, EC 2.7.1.21
   ATP + Deoxyuridine <-> ADP + H+ + dUMP  (cytosol)
   Genes: smua:SMUFR_0949

37. 5'-Nucleotidase (Dump), EC 3.1.3.5
   H2O + dUMP -> Deoxyuridine + Phosphate  (cytosol)
   Genes: stf:Ssal_01083 or paee:R70331_06225 or bih:BIP78_1623 or llm:llmg_0192

38. Dcmp Aminohydrolase, EC 3.5.4.12
   H2O + H+ + dCMP <-> NH3 + dUMP  (cytosol)
   Genes: smu:SMU_1849

39. 5,10-Methylenetetrahydrofolate:dUMP C-methyltransferase, EC 2.1.1.45
   5-10-Methylenetetrahydrofolate + dUMP -> dTMP + Dihydrofolate  (cytosol)
   Genes: smu:SMU_944

40. 5'-nucleotidase (dTMP), EC 3.1.3.35, 3.1.3.5
   H2O + dTMP -> Thymidine + Phosphate  (cytosol)
   Genes: stf:Ssal_01083 or paee:R70331_06225 or bih:BIP78_1623 or llm:llmg_0192

41. ATP:thymidine 5'-phosphotransferase, EC 2.7.1.21
   Thymidine + ATP <-> dTMP + ADP + H+  (cytosol)
   Genes: smua:SMUFR_0949

42. 2',3'-Cyclic UMP 3'-nucleotidohydrolase, EC 3.1.4.16
   2',3'-Cyclic UMP + H2O <-> 3'-UMP + H+  (cytosol)
   Genes: stf:Ssal_01083

43. 3'-nucleotidase (3'-UMP), EC 3.1.3.6
   H2O + 3'-UMP -> Phosphate + Uridine  (cytosol)
   Genes: stf:Ssal_01083

44. Cytidine-5'-Monophosphate Phosphohydrolase, EC 3.1.3.5, 3.1.3.91
   CMP + H2O -> Cytidine + Phosphate  (cytosol)
   Genes: stf:Ssal_01083 or paee:R70331_06225 or bih:BIP78_1623 or llm:llmg_0192

45. 2',3'-Cyclic CMP 3'-nucleotidohydrolase, EC 3.1.4.16
   2',3'-Cyclic CMP + H2O <-> 3'-CMP + H+  (cytosol)
   Genes: stf:Ssal_01083

46. 3'-nucleotidase (3'-cMP), EC 3.1.3.6
   H2O + 3'-CMP -> Phosphate + Cytidine  (cytosol)
   Genes: stf:Ssal_01083

47. Cytosine aminohydrolase, EC 3.5.4.1
   Cytosine + H2O + H+ -> Uracil + NH3  (cytosol)
   Genes: nma:NMA1129

48. CARBPSYN-RXN, EC 6.3.5.5
   L-Glutamine + H2O + 2 ATP + H2CO3 -> 2 ADP + Phosphate + L-Glutamate + 2 H+ + Carbamoylphosphate  (cytosol)
   Genes: smu:SMU_859 or smu:SMU_860 or pmo:Pmob_1700 or haxi:HAALTHF_04080n or bvu:BVU_4041

49. ASPCARBTRANS-RXN, EC 2.1.3.2
   L-Aspartate + Carbamoylphosphate -> Phosphate + H+ + N-Carbamoyl-L-aspartate  (cytosol)
   Genes: smu:SMU_858

50. Dihydroorotase, EC 3.5.2.3
   N-Carbamoyl-L-aspartate + H+ <-> H2O + S-Dihydroorotate  (cytosol)
   Genes: smu:SMU_1214

51. Dihydroorotate Dehydrogenase (Ambiguous), EC 1.3.3.1, 1.3.98.1
   S-Dihydroorotate + O2 -> Orotate + H2O2  (cytosol)
   Genes: smu:SMU_595

52. OPRT, EC 2.4.2.10
   PPi + H+ + Orotidylic acid <-> PRPP + Orotate  (cytosol)
   Genes: smu:SMU_1221

53. (S)-Dihydroorotate:Nad+ Oxidoreductase, EC 1.3.1.14, 1.3.3.2
   NAD + S-Dihydroorotate <-> NADH + H+ + Orotate  (cytosol)
   Genes: cow:Calow_1168 or smu:SMU_1223

54. Dutp Pyrophosphatase, EC 3.6.1.19, 3.6.1.23
   dUTP + H2O -> PPi + 2 H+ + dUMP  (cytosol)
   Genes: ntr:B0W44_04475 or smut:SMUGS5_01315 or smu:SMU_1717c

55. Cytidylate Kinase, EC 2.7.4.14, 2.7.4.25
   ATP + CMP + H+ <-> CDP + ADP  (cytosol)
   Genes: smua:SMUFR_0607

56. CTP synthase, EC 6.3.4.2
   H2O + ATP + L-Glutamine + UTP -> ADP + Phosphate + L-Glutamate + CTP + 2 H+  (cytosol)
   Genes: smu:SMU_97

57. Utp:Ammonia Ligase (Adp-Forming), EC 6.3.4.2
   ATP + NH3 + UTP -> ADP + Phosphate + CTP + 2 H+  (cytosol)
   Genes: smu:SMU_97

58. ODCase, EC 4.1.1.23
   Orotidylic acid + H+ -> CO2 + UMP  (cytosol)
   Genes: smu:SMU_1222

59. 3-Hydroxypropionate:Nadp+ Oxidoreductase, EC 1.1.1.-, 1.1.1.298
   Hydracrylic acid + NADP <-> 3-Oxopropanoate + NADPH + H+  (cytosol)
   Genes: psez:HME7025_01674 or smua:SMUFR_0906